Pyrimidine metabolism in Hungatella hathewayi DSM 13479
Subsystem of . (ModelSEED/MicrobiomeNotebooks), a genome-scale metabolic model of Hungatella hathewayi DSM 13479. It holds 61 reactions and 60 genes.
The model file names no subsystems; reactions are grouped by the subsystem or pathway that their identifiers have in BiGG, VMH, KEGG or MetaCyc, so a group may be only a fragment of its pathway.

1. ATP:CMP phosphotransferase (rxn00364_c0), EC 2.7.4.14, 2.7.4.25
   ATP + CMP + H+ ⇌ ADP + CDP  (cytosol)
   Genes: AJJCMD_03585 or AJJCMD_08745 or AJJCMD_10375 or AJJCMD_14970 or AJJCMD_20175 or AJJCMD_22990 or AJJCMD_24935

2. 2'-Deoxycytidine diphosphate:oxidized-thioredoxin 2'-oxidoreductase (rxn06076_c0), EC 1.17.4.1
   CDP + trdrd → H2O + dCDP + trdox  (cytosol)
   Genes: AJJCMD_25540 and AJJCMD_25535

3. ATP:dCMP phosphotransferase (rxn01219_c0), EC 2.7.4.14, 2.7.4.25
   ATP + H+ + dCMP ⇌ ADP + dCDP  (cytosol)
   Genes: AJJCMD_03585 or AJJCMD_08745 or AJJCMD_10375 or AJJCMD_14970 or AJJCMD_20175 or AJJCMD_22990 or AJJCMD_24935

4. dCTP:cytidine 5'-phosphotransferase (rxn01705_c0), EC 2.7.1.48
   dCTP + Cytidine ⇌ CMP + H+ + dCDP  (cytosol)
   Genes: AJJCMD_14600 or AJJCMD_15790

5. dCTP:uridine 5'-phosphotransferase (rxn01674_c0), EC 2.7.1.48
   Uridine + dCTP ⇌ H+ + UMP + dCDP  (cytosol)
   Genes: AJJCMD_14600 or AJJCMD_15790

6. dATP:uridine 5'-phosphotransferase (rxn01129_c0), EC 2.7.1.48
   dATP + Uridine ⇌ H+ + UMP + dADP  (cytosol)
   Genes: AJJCMD_14600 or AJJCMD_15790

7. Uridine 5'-monophosphate phosphohydrolase (rxn00708_c0), EC 3.1.3.5
   H2O + UMP → Phosphate + Uridine  (cytosol)
   Genes: AJJCMD_09965 or AJJCMD_25115 or AJJCMD_03805 or AJJCMD_28925

8. dTTP:uridine 5'-phosphotransferase (rxn01516_c0), EC 2.7.1.48
   Uridine + TTP → H+ + UMP + dTDP  (cytosol)
   Genes: AJJCMD_14600 or AJJCMD_15790

9. dGTP:uridine 5'-phosphotransferase (rxn01370_c0), EC 2.7.1.48
   dGTP + Uridine ⇌ H+ + UMP + dGDP  (cytosol)
   Genes: AJJCMD_14600 or AJJCMD_15790

10. ATP:UMP phosphotransferase (rxn00119_c0), EC 2.7.4.14, 2.7.4.22, 2.7.4.4
   ATP + H+ + UMP ⇌ ADP + UDP  (cytosol)
   Genes: AJJCMD_13735

11. dUTP:uridine 5'-phosphotransferase (rxn01679_c0), EC 2.7.1.48
   Uridine + dUTP ⇌ H+ + UMP + dUDP  (cytosol)
   Genes: AJJCMD_14600 or AJJCMD_15790

12. ITP:uridine 5'-phosphotransferase (rxn00715_c0), EC 2.7.1.48
   ITP + Uridine ⇌ H+ + IDP + UMP  (cytosol)
   Genes: AJJCMD_14600

13. ITP:cytidine 5'-phosphotransferase (rxn00707_c0), EC 2.7.1.48
   ITP + Cytidine ⇌ CMP + H+ + IDP  (cytosol)
   Genes: AJJCMD_14600

14. dUTP:cytidine 5'-phosphotransferase (rxn01706_c0), EC 2.7.1.48
   dUTP + Cytidine ⇌ CMP + H+ + dUDP  (cytosol)
   Genes: AJJCMD_14600 or AJJCMD_15790

15. dGTP:cytidine 5'-phosphotransferase (rxn01510_c0), EC 2.7.1.48
   dGTP + Cytidine ⇌ CMP + H+ + dGDP  (cytosol)
   Genes: AJJCMD_14600 or AJJCMD_15790

16. ATP:dTDP phosphotransferase (rxn01512_c0), EC 2.7.4.6
   ATP + dTDP → ADP + TTP  (cytosol)

17. dTTP:cytidine 5'-phosphotransferase (rxn01515_c0), EC 2.7.1.48
   TTP + Cytidine → CMP + H+ + dTDP  (cytosol)
   Genes: AJJCMD_14600 or AJJCMD_15790

18. UTP:uridine 5'-phosphotransferase (rxn00712_c0), EC 2.7.1.48
   UTP + Uridine → UDP + H+ + UMP  (cytosol)
   Genes: AJJCMD_14600 or AJJCMD_15790

19. Uridine:phosphate alpha-D-ribosyltransferase (rxn01366_c0), EC 2.4.2.2, 2.4.2.3
   Phosphate + Uridine ⇌ Uracil + Ribose 1-phosphate  (cytosol)
   Genes: AJJCMD_15975 or AJJCMD_04335 or AJJCMD_05160 or AJJCMD_07650 or AJJCMD_24235 or AJJCMD_04335

20. UMP:diphosphate phospho-alpha-D-ribosyltransferase (rxn00711_c0), EC 2.4.2.9
   Uracil + PRPP → PPi + H+ + UMP  (cytosol)
   Genes: AJJCMD_13910

21. deoxyuridine:orthophosphate 2-deoxy-D-ribosyltransferase (rxn01799_c0), EC 2.4.2.1, 2.4.2.23, 2.4.2.3
   Phosphate + Deoxyuridine ⇌ Uracil + deoxyribose-1-phosphate  (cytosol)
   Genes: AJJCMD_05165 or AJJCMD_25885 or AJJCMD_15975

22. thymidine:phosphate deoxy-alpha-D-ribosyltransferase (rxn01146_c0), EC 2.4.2.2, 2.4.2.4
   Phosphate + Thymidine ⇌ Thymine + deoxyribose-1-phosphate  (cytosol)
   Genes: AJJCMD_15975

23. Cytidine:orthophosphate alpha-D-ribosyltransferase (rxn01648_c0), EC 2.4.2.2
   Phosphate + Cytidine ⇌ Cytosine + Ribose 1-phosphate  (cytosol)
   Genes: AJJCMD_15975

24. Cytosine aminohydrolase (rxn00717_c0), EC 3.5.4.1
   H2O + H+ + Cytosine → NH3 + Uracil  (cytosol)
   Genes: AJJCMD_28230

25. GTP:uridine 5'-phosphotransferase (rxn00713_c0), EC 2.7.1.48
   GTP + Uridine → GDP + H+ + UMP  (cytosol)
   Genes: AJJCMD_14600

26. ATP:uridine 5'-phosphotransferase (rxn00709_c0), EC 2.7.1.48
   ATP + Uridine → ADP + H+ + UMP  (cytosol)
   Genes: AJJCMD_14600

27. dATP:cytidine 5'-phosphotransferase (rxn01128_c0), EC 2.7.1.48
   dATP + Cytidine ⇌ CMP + H+ + dADP  (cytosol)
   Genes: AJJCMD_14600 or AJJCMD_15790

28. NADPH:oxidized-thioredoxin oxidoreductase (rxn05289_c0), EC 1.6.4.5, 1.8.1.9
   NADPH + H+ + trdox ⇌ NADP + trdrd  (cytosol)
   Genes: AJJCMD_04380 or AJJCMD_12035 or AJJCMD_22510 or AJJCMD_22935 or AJJCMD_23495 or AJJCMD_24640

29. 2'-Deoxyuridine 5'-triphosphate:oxydized-thioredoxin 2'-oxidoreductase (rxn05235_c0), EC 1.17.4.2
   CTP + trdrd → H2O + dCTP + trdox  (cytosol)
   Genes: AJJCMD_09735 or AJJCMD_12980 or AJJCMD_20705

30. dCTP aminohydrolase (rxn01672_c0), EC 3.5.4.13
   H2O + H+ + dCTP → NH3 + dUTP  (cytosol)
   Genes: AJJCMD_13000

31. dUTP nucleotidohydrolase (rxn01519_c0), EC 3.6.1.19, 3.6.1.23
   H2O + dUTP → PPi + 2 H+ + dUMP  (cytosol)
   Genes: AJJCMD_20720

32. 2'-Deoxyuridine 5'-monophosphate phosphohydrolase (rxn01521_c0), EC 3.1.3.5
   H2O + dUMP → Phosphate + Deoxyuridine  (cytosol)
   Genes: AJJCMD_09965 or AJJCMD_25115 or AJJCMD_03805 or AJJCMD_28925

33. 5,10-Methylenetetrahydrofolate:dUMP C-methyltransferase (rxn01520_c0), EC 2.1.1.45
   5-10-Methylenetetrahydrofolate + dUMP → dTMP + Dihydrofolate  (cytosol)
   Genes: AJJCMD_08775

34. Thymidylate 5'-phosphohydrolase (rxn01145_c0), EC 3.1.3.35, 3.1.3.5
   H2O + dTMP → Phosphate + Thymidine  (cytosol)
   Genes: AJJCMD_09965 or AJJCMD_25115 or AJJCMD_03805 or AJJCMD_28925

35. ATP:dTMP phosphotransferase (rxn01513_c0), EC 2.7.4.12, 2.7.4.13, 2.7.4.9
   ATP + H+ + dTMP → ADP + dTDP  (cytosol)

36. 2'-Deoxyuridine 5'-triphosphate:oxydized-thioredoxin 2'-oxidoreductase (rxn05236_c0), EC 1.17.4.2
   UTP + trdrd → H2O + dUTP + trdox  (cytosol)
   Genes: AJJCMD_09735 or AJJCMD_12980 or AJJCMD_20705

37. 2'-Deoxyuridine 5'-diphosphate:oxidized-thioredoxin 2'-oxidoreductase (rxn06075_c0), EC 1.17.4.1
   UDP + trdrd → H2O + dUDP + trdox  (cytosol)
   Genes: AJJCMD_25540 and AJJCMD_25535

38. 2'-Deoxycytidine 5'-monophosphate phosphohydrolase (rxn01218_c0), EC 3.1.3.-, 3.1.3.5
   H2O + dCMP → Phosphate + Deoxycytidine  (cytosol)
   Genes: AJJCMD_09965 or AJJCMD_25115 or AJJCMD_03805 or AJJCMD_28925

39. Deoxycytidine aminohydrolase (rxn01800_c0), EC 3.5.4.14, 3.5.4.5
   H2O + H+ + Deoxycytidine → NH3 + Deoxyuridine  (cytosol)
   Genes: AJJCMD_05175 or AJJCMD_15980

40. dCMP aminohydrolase (rxn01217_c0), EC 3.5.4.12
   H2O + H+ + dCMP → NH3 + dUMP  (cytosol)
   Genes: AJJCMD_02515

41. (S)-Dihydroorotate amidohydrolase (rxn01465_c0), EC 3.5.2.3
   H2O + S-Dihydroorotate ⇌ H+ + N-Carbamoyl-L-aspartate  (cytosol)
   Genes: AJJCMD_30010

42. Cytidine-5'-monophosphate phosphohydrolase (rxn00363_c0), EC 3.1.3.5, 3.1.3.91
   H2O + CMP → Phosphate + Cytidine  (cytosol)
   Genes: AJJCMD_09965 or AJJCMD_25115 or AJJCMD_03805 or AJJCMD_28925

43. GTP:cytidine 5'-phosphotransferase (rxn00369_c0), EC 2.7.1.-, 2.7.1.48
   GTP + Cytidine → GDP + CMP + H+  (cytosol)
   Genes: AJJCMD_14600

44. ATP:cytidine 5'-phosphotransferase (rxn00365_c0), EC 2.7.1.-, 2.7.1.213, 2.7.1.48
   ATP + Cytidine → ADP + CMP + H+  (cytosol)
   Genes: AJJCMD_14600

45. UTP:cytidine 5'-phosphotransferase (rxn00368_c0), EC 2.7.1.48
   UTP + Cytidine → UDP + CMP + H+  (cytosol)
   Genes: AJJCMD_14600

46. Cytidine aminohydrolase (rxn01368_c0), EC 3.5.4.5
   H2O + H+ + Cytidine → NH3 + Uridine  (cytosol)
   Genes: AJJCMD_05175 or AJJCMD_15980

47. 5-Methylcytosine aminohydrolase (rxn01025_c0), EC 3.5.4.1
   H2O + H+ + 5-Methylcytosine → NH3 + Thymine  (cytosol)
   Genes: AJJCMD_28230

48. P1,P4-bis(5'-uridyl)-tetraphosphate uridylohydrolase (rxn00714_c0), EC 3.6.1.17
   H2O + UppppU → UTP + H+ + UMP  (cytosol)
   Genes: AJJCMD_01635 or AJJCMD_01730

49. Uridine triphosphate pyrophosphohydrolase (rxn00463_c0), EC 3.6.1.19, 3.6.1.8
   H2O + UTP → PPi + 2 H+ + UMP  (cytosol)
   Genes: AJJCMD_29590

50. UTP:L-glutamine amido-ligase (ADP-forming) (rxn00412_c0), EC 6.3.4.2
   H2O + ATP + L-Glutamine + UTP → ADP + Phosphate + L-Glutamate + CTP + 2 H+  (cytosol)
   Genes: AJJCMD_00840 or AJJCMD_21625

51. CTP aminohydrolase (rxn00407_c0), EC 3.5.4.13
   H2O + CTP + H+ → NH3 + UTP  (cytosol)
   Genes: AJJCMD_13000

52. UTP:ammonia ligase(ADP-forming) (rxn00410_c0), EC 6.3.4.2
   ATP + NH3 + UTP → ADP + Phosphate + CTP + 2 H+  (cytosol)
   Genes: AJJCMD_00840 or AJJCMD_21625

53. CTP diphosphohydrolase (diphosphate-forming) (rxn00367_c0), EC 3.6.1.-, 3.6.1.65, 3.6.1.8
   H2O + CTP → PPi + CMP + 2 H+  (cytosol)
   Genes: AJJCMD_29590

54. hydrogen-carbonate:L-glutamine amido-ligase (ADP-forming, carbamate-phosphorylating) (rxn00414_c0), EC 6.3.5.5
   H2O + 2 ATP + L-Glutamine + H2CO3 → 2 ADP + Phosphate + L-Glutamate + 2 H+ + Carbamoylphosphate  (cytosol)
   Genes: (AJJCMD_10405 or AJJCMD_14245) and AJJCMD_10400

55. Carbamoyl-phosphate:L-aspartate carbamoyltransferase (rxn01018_c0), EC 2.1.3.2
   L-Aspartate + Carbamoylphosphate → Phosphate + H+ + N-Carbamoyl-L-aspartate  (cytosol)
   Genes: AJJCMD_15755 or AJJCMD_15760

56. (S)-dihydroorotate:NAD+ oxidoreductase (rxn01361_c0), EC 1.3.1.14, 1.3.3.2
   NAD + S-Dihydroorotate ⇌ NADH + H+ + Orotate  (cytosol)
   Genes: AJJCMD_19360 or AJJCMD_00665 or AJJCMD_19355

57. Orotidine-5'-phosphate:diphosphate phospho-alpha-D-ribosyl-transferase (rxn01362_c0), EC 2.4.2.10
   PRPP + Orotate → PPi + H+ + Orotidylic acid  (cytosol)
   Genes: AJJCMD_01995 or AJJCMD_09120 or AJJCMD_19350

58. orotidine-5'-phosphate carboxy-lyase (UMP-forming) (rxn00710_c0), EC 4.1.1.23
   H+ + Orotidylic acid → CO2 + UMP  (cytosol)
   Genes: AJJCMD_19365

59. 5,6-Dihydrouracil amidohydrolase (rxn01626_c0), EC 3.5.2.2
   H2O + Hydrouracil → H+ + 3-Ureidopropanoate  (cytosol)
   Genes: AJJCMD_02435 or AJJCMD_08150

60. 5,6-Dihydrothymine amidohydrolase (rxn02190_c0), EC 3.5.2.2
   H2O + Dihydrothymine → H+ + 3-Ureidoisobutyrate  (cytosol)
   Genes: AJJCMD_02435 or AJJCMD_08150

61. ATP:UDP phosphotransferase (rxn00117_c0), EC 2.7.4.6
   ATP + UDP → ADP + UTP  (cytosol)